Fluorobenzoate degradation in Escherichia coli KTE108
Subsystem of AGORA2 Escherichia coli KTE108, a genome-scale metabolic model of Escherichia coli KTE108, version 2.01. It holds 3 reactions and 1 gene.

1. 3-fluorocyclohexadiene-cis,cis-1,2-diol-1-carboxylate:NAD+oxidoreductase (decarboxylating) (3FCHDCOR)
   3-Fluorocyclohexadiene-cis,cis-1,2-diol-1-carboxylate + NAD+ => 3-Fluorocatechol + CO2 + NADH  (cytosol)
   Genes: WP_016246946.1

2. 4-fluorocyclohexadiene-cis,cis-1,2-diol-1-carboxylate:NAD+oxidoreductase (decarboxylating) (4FCHDCOR)
   4-Fluorocyclohexadiene-cis,cis-1,2-diol-1-carboxylate + NAD+ <=> 4-Fluorocatechol + CO2 + NADH  (cytosol)
   Genes: WP_016246946.1

3. 5-Fluorocyclohexadiene-cis,cis-1,2-diol-1-carboxylate:NAD+oxidoreductase (decarboxylating) (5FCHDCOR)
   5-Fluorocyclohexadiene-cis,cis-1,2-diol-1-carboxylate + NAD+ <=> 4-Fluorocatechol + CO2 + NADH  (cytosol)
   Genes: WP_016246946.1